De Novo Triacylglycerol Biosynthesis TG(8:0/a-13:0/a-15:0) (SMP0037385, PW038288)

Organism: Homo sapiens
Category: Metabolic

Description
A triglyceride (TG, triacylglycerol, TAG, or triacylglyceride) is an ester derived from glycerol and three fatty acids. Triglycerides are the main constituents of body fat in humans and other animals, as well as vegetable fat. They are also present in the blood to enable the bidirectional transference of adipose fat and blood glucose from the liver, and are a major component of human skin oils. (Wikipedia) De novo biosynthesis of triglycerides is also known as the phosphatidic acid pathway, and it is mainly associated with the liver and adipose tissue. All membrane-localized enzymes are coloured dark green in the image. First, dihydroxyacetone phosphate (or glycerone phosphate) from glycolysis is used by the cytosolic enzyme glycerol-3-phosphate dehydrogenase [NAD(+)] to synthesize sn-glycerol 3-phosphate. Second, the mitochondrial outer membrane enzyme glycerol-3-phosphate acyltransferase esterifies an acyl-group to the sn-1 position of sn-glycerol 3-phosphate to form 1-acyl-sn-glycerol 3-phosphate (lysophosphatidic acid or LPA). The next three steps are localized to the endoplasmic reticulum membrane. The enzyme 1-acyl-sn-glycerol-3-phosphate acyltransferase converts LPA into phosphatidic acid (1,2-diacyl-sn-glycerol 3-phosphate) by esterifying an acyl-group to the sn-2 position of the glycerol backbone. Next, magnesium-dependent phosphatidate phosphatase catalyzes the conversion of phosphatidic acid into diacylglycerol. Last, the enzyme diacylglycerol O-acyltransferase synthesizes triacylglycerol from diacylglycerol and a fatty acyl-CoA.

Steps
1. NADH + Dihydroxyacetone phosphate + Hydrogen Ion => NAD + Glycerol 3-phosphate; catalysed by Glycerol-3-phosphate dehydrogenase [NAD(+)], cytoplasmic (GPD1)
2. Octanoyl-CoA + Glycerol 3-phosphate => Coenzyme A + LPA(8:0/0:0); catalysed by Glycerol-3-phosphate acyltransferase 1, mitochondrial (GPAM)
3. LPA(8:0/0:0) + Anteisotridecanoyl-CoA => Coenzyme A + PA(8:0/a-13:0); catalysed by 1-acyl-sn-glycerol-3-phosphate acyltransferase alpha (AGPAT1)
4. Water + PA(8:0/a-13:0) => DG(8:0/a-13:0/0:0) + Phosphate; catalysed by Phosphatidate phosphatase LPIN1 (LPIN1)
5. Anteisopentadecanoyl-CoA + DG(8:0/a-13:0/0:0) => Coenzyme A + TG(8:0/a-13:0/a-15:0); catalysed by Diacylglycerol O-acyltransferase 1 (DGAT1)

Linked pathways
Glycolysis via Dihydroxyacetone phosphate

Proteins
Glycerol-3-phosphate acyltransferase 1, mitochondrial (GPAM, Q9HCL2); Glycerol-3-phosphate dehydrogenase [NAD(+)], cytoplasmic (GPD1, P21695); 1-acyl-sn-glycerol-3-phosphate acyltransferase alpha (AGPAT1, Q99943); Diacylglycerol O-acyltransferase 1 (DGAT1, O75907); Phosphatidate phosphatase LPIN1 (LPIN1, Q14693)

Metabolites
Anteisopentadecanoyl-CoA; Anteisotridecanoyl-CoA; Coenzyme A; DG(8:0/a-13:0/0:0); Dihydroxyacetone phosphate; Glycerol 3-phosphate; Hydrogen Ion; LPA(8:0/0:0); NAD; NADH; Octanoyl-CoA; PA(8:0/a-13:0); Phosphate; TG(8:0/a-13:0/a-15:0); Water

References
PMID 18238778, PMID 21873652, PMID 16214399, PMID 8944226, PMID 24549054, PMID 7772607, PMID 14702039, PMID 17974005